Cardiolipin Biosynthesis CL(i-14:0/i-16:0/a-13:0/i-15:0) (SMP0062982, PW063941)

Organism: Homo sapiens
Category: Disease

Summary
Cardiolipin (CL) is an important component of the inner mitochondrial membrane where it constitutes about 20% of the total lipid composition. It is essential for the optimal function of numerous enzymes that are involved in mitochondrial energy metabolism. (Wikipedia) Cardiolipin biosynthesis occurs mainly in the mitochondria, but there also exists an alternative synthesis route for CDP-diacylglycerol that takes place in the endoplasmic reticulum. This second route may supplement this pathway. All membrane-localized enzymes are coloured dark green in the image. First, dihydroxyacetone phosphate (or glycerone phosphate) from glycolysis is used by the cytosolic enzyme glycerol-3-phosphate dehydrogenase [NAD(+)] to synthesize sn-glycerol 3-phosphate. Second, the mitochondrial outer membrane enzyme glycerol-3-phosphate acyltransferase esterifies an acyl-group to the sn-1 position of sn-glycerol 3-phosphate to form 1-acyl-sn-glycerol 3-phosphate (lysophosphatidic acid or LPA). Third, the enzyme 1-acyl-sn-glycerol-3-phosphate acyltransferase converts LPA into phosphatidic acid (PA or 1,2-diacyl-sn-glycerol 3-phosphate) by esterifying an acyl-group to the sn-2 position of the glycerol backbone. PA is then transferred to the inner mitochondrial membrane to continue cardiolipin synthesis. Fourth, magnesium-dependent phosphatidate cytidylyltransferase catalyzes the conversion of PA into CDP-diacylglycerol. Fifth, CDP-diacylglycerol--glycerol-3-phosphate 3-phosphatidyltransferase synthesizes phosphatidylglycerophosphate (PGP). Sixth, phosphatidylglycerophosphatase and protein-tyrosine phosphatase dephosphorylates PGP to form phosphatidylglycerol (PG). Last, cardiolipin synthase catalyzes the synthesis of cardiolipin by transferring a phosphatidyl group from a second CDP-diacylglycerol to PG. It requires a divalent metal cation cofactor. Newly synthesized cardiolipins undergo remodeling, a process carried out by the enzyme tafazzin. A mutated tafazzin gene disrupts this post-synthetic remodeling and causes Barth syndrome (BTHS), an X-linked human disease (PMID: 16973164). BTHS patients seem to lack acyl specificity and consequently, many potential cardiolipin species can exist (PMID: 16226238).

Reactions and transport
1. NADH + Dihydroxyacetone phosphate + Hydrogen Ion => NAD + Glycerol 3-phosphate; catalyst: Glycerol-3-phosphate dehydrogenase [NAD(+)], cytoplasmic (GPD1)
2. Isotetradecanoyl-CoA + Glycerol 3-phosphate => Coenzyme A + LPA(i-14:0/0:0); catalyst: Glycerol-3-phosphate acyltransferase 1, mitochondrial (GPAM)
3. LPA(i-14:0/0:0) + Isohexadecanoyl-CoA => Coenzyme A + PA(i-14:0/i-16:0); catalyst: 1-acyl-sn-glycerol-3-phosphate acyltransferase epsilon (AGPAT5)
4. Cytidine triphosphate + PA(i-14:0/i-16:0) => CDP-DG(i-14:0/i-16:0) + Pyrophosphate; catalyst: Phosphatidate cytidylyltransferase 2 (CDS2); EC 2.7.7.41
5. CDP-DG(i-14:0/i-16:0) + Glycerol 3-phosphate => Cytidine monophosphate + PGP(i-14:0/i-16:0); catalyst: CDP-diacylglycerol--glycerol-3-phosphate 3-phosphatidyltransferase, mitochondrial (PGS1); EC 2.7.8.5
6. Water + PGP(i-14:0/i-16:0) => PG(i-14:0/i-16:0) + Phosphate; catalyst: Phosphatidylglycerophosphatase and protein-tyrosine phosphatase 1 (PTPMT1)
7. PG(i-14:0/i-16:0) + CDP-DG(a-13:0/i-15:0) => Cytidine monophosphate + CL(i-14:0/i-16:0/a-13:0/i-15:0); catalyst: Cardiolipin synthase (CRLS1)

Linked pathways
Glycolysis via Dihydroxyacetone phosphate

Proteins
Phosphatidate cytidylyltransferase 2 (CDS2, O95674); Cardiolipin synthase (CRLS1, Q9UJA2); CDP-diacylglycerol--glycerol-3-phosphate 3-phosphatidyltransferase, mitochondrial (PGS1, Q32NB8); Glycerol-3-phosphate acyltransferase 1, mitochondrial (GPAM, Q9HCL2); Glycerol-3-phosphate dehydrogenase [NAD(+)], cytoplasmic (GPD1, P21695); Phosphatidylglycerophosphatase and protein-tyrosine phosphatase 1 (PTPMT1, Q8WUK0); 1-acyl-sn-glycerol-3-phosphate acyltransferase epsilon (AGPAT5, Q9NUQ2)

Metabolites
CDP-DG(a-13:0/i-15:0); CDP-DG(i-14:0/i-16:0); CL(i-14:0/i-16:0/a-13:0/i-15:0); Coenzyme A; Cytidine monophosphate; Cytidine triphosphate; Dihydroxyacetone phosphate; Glycerol 3-phosphate; Hydrogen Ion; Isohexadecanoyl-CoA; Isotetradecanoyl-CoA; LPA(i-14:0/0:0); NAD; NADH; PA(i-14:0/i-16:0); PG(i-14:0/i-16:0); PGP(i-14:0/i-16:0); Phosphate; Pyrophosphate; Water

References
PMID 16678169, PMID 21173190, PMID 22409430, PMID 18238778, PMID 16460752, PMID 24549054, PMID 7772607, PMID 14702039, PMID 17974005